A KEGG organism pathway
Organism: Paenibacillus riograndensis (Prokaryotes > Bacteria > Bacilli > Paenibacillus) (part 3 of 8)
Genes are placed on KEGG's reference pathway by orthology. The organism may not use every step.

Reaction sequence 26:
1) Pantothenate <=> D-4'-Phosphopantothenate. ATP + Pantothenate <=> ADP + D-4'-Phosphopantothenate (R03018, EC 2.7.1.33). Catalysed by type III pantothenate kinase: coaX (PRIO_0064).
2) D-4'-Phosphopantothenate <=> (R)-4'-Phosphopantothenoyl-L-cysteine. CTP + D-4'-Phosphopantothenate + L-Cysteine <=> CMP + Diphosphate + (R)-4'-Phosphopantothenoyl-L-cysteine (R04231, EC 6.3.2.5). Catalysed by phosphopantothenoylcysteine decarboxylase / phosphopantothenate---cysteine ligase: coaBC (PRIO_2934).
3) (R)-4'-Phosphopantothenoyl-L-cysteine <=> Pantetheine 4'-phosphate. (R)-4'-Phosphopantothenoyl-L-cysteine <=> Pantetheine 4'-phosphate + CO2 (R03269, EC 4.1.1.36). Catalysed by phosphopantothenoylcysteine decarboxylase / phosphopantothenate---cysteine ligase: coaBC.
4) Pantetheine 4'-phosphate <=> Dephospho-CoA. ATP + Pantetheine 4'-phosphate <=> Diphosphate + Dephospho-CoA (R03035, EC 2.7.7.3). Catalysed by pantetheine-phosphate adenylyltransferase: coaD (PRIO_3151).
5) Dephospho-CoA <=> CoA. ATP + Dephospho-CoA <=> ADP + CoA (R00130, EC 2.7.1.24). Catalysed by dephospho-CoA kinase: PRIO_2365.

Reaction sequence 27:
1) D-Galacturonate <=> D-Tagaturonate (R01983, EC 5.3.1.12). Catalysed by glucuronate isomerase: uxaC1, uxaC3.
2) D-Tagaturonate <=> D-Altronate. D-Altronate + NAD+ <=> D-Tagaturonate + NADH + H+ (R02555, EC 1.1.1.58). Catalysed by tagaturonate reductase: uxaB (PRIO_4792).
3) D-Altronate <=> 2-Dehydro-3-deoxy-D-gluconate. D-Altronate <=> 2-Dehydro-3-deoxy-D-gluconate + H2O (R01540, EC 4.2.1.7). Catalysed by altronate hydrolase: uxaA (PRIO_4793).
4) 2-Dehydro-3-deoxy-D-gluconate <=> 2-Dehydro-3-deoxy-6-phospho-D-gluconate. Reaction R01541 (kdgK1, kdgK3, PRIO_5963), as in step 4 of reaction sequence 24.
5) 2-Dehydro-3-deoxy-6-phospho-D-gluconate <=> Pyruvate + D-Glyceraldehyde 3-phosphate. Reaction R05605 (PRIO_5238), as in step 5 of reaction sequence 24.

Reaction sequence 28:
1) GTP <=> (8S)-3',8-Cyclo-7,8-dihydroguanosine 5'-triphosphate. GTP + S-Adenosyl-L-methionine + Reduced acceptor <=> (8S)-3',8-Cyclo-7,8-dihydroguanosine 5'-triphosphate + 5'-Deoxyadenosine + L-Methionine + Acceptor (R09394, EC 4.1.99.22). Catalysed by GTP 3',8-cyclase: moaA1 (PRIO_3624), moaA3 (PRIO_3933), moaA5 (PRIO_6348).
2) (8S)-3',8-Cyclo-7,8-dihydroguanosine 5'-triphosphate <=> Precursor Z. (8S)-3',8-Cyclo-7,8-dihydroguanosine 5'-triphosphate + H2O <=> Precursor Z + Diphosphate (R11372, EC 4.6.1.17). Catalysed by cyclic pyranopterin monophosphate synthase: PRIO_1249.
3) Precursor Z <=> Molybdopterin. Precursor Z + 2 Thiocarboxy-[sulfur-carrier protein] <=> Molybdopterin + 2 Sulfur-carrier protein (R09395, EC 2.8.1.12). Catalysed by MoaE-MoaD fusion protein: PRIO_2207.
4) Molybdopterin <=> Adenylated molybdopterin. ATP + Molybdopterin <=> Diphosphate + Adenylated molybdopterin (R09726, EC 2.7.7.75). Catalysed by molybdopterin adenylyltransferase: moaB (PRIO_3896); molybdopterin adenylyltransferase: PRIO_1250.
5) Adenylated molybdopterin <=> Molybdoenzyme molybdenum cofactor. Adenylated molybdopterin + Molybdate <=> Molybdoenzyme molybdenum cofactor + AMP + H2O (R09735, EC 2.10.1.1). Catalysed by molybdopterin molybdotransferase: moeA (PRIO_3779).

Reaction sequence 29:
1) IMP <=> N6-(1,2-Dicarboxyethyl)-AMP. GTP + IMP + L-Aspartate <=> GDP + Orthophosphate + N6-(1,2-Dicarboxyethyl)-AMP (R01135, EC 6.3.4.4). Catalysed by adenylosuccinate synthase: purA (PRIO_6789).
2) N6-(1,2-Dicarboxyethyl)-AMP <=> AMP. N6-(1,2-Dicarboxyethyl)-AMP <=> Fumarate + AMP (R01083, EC 4.3.2.2). Catalysed by adenylosuccinate lyase: purB.
3) AMP <=> ADP. ATP + AMP <=> 2 ADP (R00127, EC 2.7.4.3). Catalysed by adenylate kinase: adk (PRIO_6114).
4) ADP <=> ATP. ATP + NDP <=> ADP + Nucleoside triphosphate (R00331, EC 2.7.4.6). Catalysed by nucleoside-diphosphate kinase: PRIO_4476.

Reaction sequence 30:
1) Tetrahydrofolate <=> 5,10-Methylenetetrahydrofolate. 5,10-Methylenetetrahydrofolate + Glycine + H2O <=> Tetrahydrofolate + L-Serine (R00945, EC 2.1.2.1). Catalysed by glycine hydroxymethyltransferase: glyA1 (PRIO_3494), glyA3 (PRIO_6329).
2) 5,10-Methylenetetrahydrofolate <=> 5,10-Methenyltetrahydrofolate. 5,10-Methylenetetrahydrofolate + NADP+ <=> 5,10-Methenyltetrahydrofolate + NADPH (R01220, EC 1.5.1.5). Catalysed by methylenetetrahydrofolate dehydrogenase (NADP+) / methenyltetrahydrofolate cyclohydrolase: folD (PRIO_4674).
3) 5,10-Methenyltetrahydrofolate <=> 10-Formyltetrahydrofolate. 5,10-Methenyltetrahydrofolate + H2O <=> 10-Formyltetrahydrofolate + H+ (R01655, EC 3.5.4.9). Catalysed by methylenetetrahydrofolate dehydrogenase (NADP+) / methenyltetrahydrofolate cyclohydrolase: folD.
4) 10-Formyltetrahydrofolate <=> Tetrahydrofolate. Tetrahydrofolate + Formate + ATP <=> ADP + Orthophosphate + 10-Formyltetrahydrofolate (R00943, EC 6.3.4.3). Catalysed by formate--tetrahydrofolate ligase: fhs (PRIO_6378).

Reaction sequence 31 (genes listed for only part of it):
1) L-Valine <=> 3-Methyl-2-oxobutanoic acid. Reaction R01214 (ilvE), as in step 5 of reaction sequence 5.
2) 3-Methyl-2-oxobutanoic acid <=> 2-Dehydropantoate. 5,10-Methylenetetrahydrofolate + 3-Methyl-2-oxobutanoic acid + H2O <=> Tetrahydrofolate + 2-Dehydropantoate (R01226, EC 2.1.2.11). Catalysed by 3-methyl-2-oxobutanoate hydroxymethyltransferase: panB (PRIO_4439).
3) 2-Dehydropantoate <=> (R)-Pantoate. Reaction R02472. No gene is listed for this step.
4) New starting compound: L-Aspartate <=> beta-Alanine. L-Aspartate <=> beta-Alanine + CO2 (R00489, EC 4.1.1.11). Catalysed by aspartate 1-decarboxylase: PRIO_4437.
5) (R)-Pantoate + beta-Alanine <=> Pantothenate. ATP + (R)-Pantoate + beta-Alanine <=> AMP + Diphosphate + Pantothenate (R02473, EC 6.3.2.1). Catalysed by pantoate--beta-alanine ligase: panC (PRIO_4438).

Reaction sequence 32:
1) Sulfate <=> Adenylyl sulfate. ATP + Sulfate <=> Diphosphate + Adenylyl sulfate (R00529, EC 2.7.7.4). Catalysed by sulfate adenylyltransferase: sat (PRIO_6083).
2) Adenylyl sulfate <=> 3'-Phosphoadenylyl sulfate. ATP + Adenylyl sulfate <=> ADP + 3'-Phosphoadenylyl sulfate (R00509, EC 2.7.1.25). Catalysed by adenylylsulfate kinase: cysC (PRIO_4766).
3) 3'-Phosphoadenylyl sulfate <=> Sulfite. Thioredoxin + 3'-Phosphoadenylyl sulfate <=> Thioredoxin disulfide + Sulfite + Adenosine 3',5'-bisphosphate (R02021, EC 1.8.4.8). Catalysed by phosphoadenosine phosphosulfate reductase: cysH (PRIO_6084).
4) Sulfite <=> Hydrogen sulfide. Hydrogen sulfide + 3 NADP+ + 3 H2O <=> Sulfite + 3 NADPH + 3 H+ (R00858, EC 1.8.1.2). Catalysed by sulfite reductase (NADPH) flavoprotein alpha-component: cysJ (PRIO_4337), PRIO_6605; sulfite reductase (NADPH) hemoprotein beta-component: cysI (PRIO_4336).

Reaction sequence 33:
1) Glycine + Lipoylprotein <=> [Protein]-S8-aminomethyldihydrolipoyllysine + CO2 (R03425, EC 1.4.4.2). Catalysed by glycine cleavage system P protein (glycine dehydrogenase) subunit 1: gcvPA (PRIO_6218); glycine cleavage system P protein (glycine dehydrogenase) subunit 2: gcvPB (PRIO_6219).
2) [Protein]-S8-aminomethyldihydrolipoyllysine + Tetrahydrofolate <=> Dihydrolipoylprotein + 5,10-Methylenetetrahydrofolate + Ammonia (R04125, EC 2.1.2.10). Catalysed by glycine cleavage system T protein (aminomethyltransferase): gcvT (PRIO_6217).
3) Dihydrolipoylprotein <=> Lipoylprotein. Dihydrolipoylprotein + NAD+ <=> Lipoylprotein + NADH + H+ (R03815, EC 1.8.1.4). Catalysed by dihydrolipoyl dehydrogenase: pdhD1, pdhD3, bfmBC, LPD1.
4) From the substrate of step 2: Glycine + Tetrahydrofolate <=> Ammonia + 5,10-Methylenetetrahydrofolate. Glycine + Tetrahydrofolate + NAD+ <=> 5,10-Methylenetetrahydrofolate + Ammonia + CO2 + NADH + H+ (R01221, EC 1.4.1.27). Catalysed by glycine cleavage system P protein (glycine dehydrogenase) subunit 1: gcvPA; glycine cleavage system P protein (glycine dehydrogenase) subunit 2: gcvPB; dihydrolipoyl dehydrogenase: pdhD1, pdhD3, bfmBC, LPD1; glycine cleavage system T protein (aminomethyltransferase): gcvT; glycine cleavage system H protein: gcvH (PRIO_6216).

Reaction sequence 34:
1) 3-Methyl-2-oxobutanoic acid + Acetyl-CoA <=> alpha-Isopropylmalate. alpha-Isopropylmalate + CoA <=> Acetyl-CoA + 3-Methyl-2-oxobutanoic acid + H2O (R01213, EC 2.3.3.13). Catalysed by 2-isopropylmalate synthase: leuA1 (PRIO_1246), leuA3 (PRIO_1589), PRIO_2567.
2) alpha-Isopropylmalate => (2R,3S)-3-Isopropylmalate. alpha-Isopropylmalate <=> 2-Isopropylmaleate + H2O (R03968, EC 4.2.1.33). Catalysed by 3-isopropylmalate/(R)-2-methylmalate dehydratase large subunit: leuC (PRIO_4418); 3-isopropylmalate/(R)-2-methylmalate dehydratase small subunit: leuD (PRIO_4417). Then: (2R,3S)-3-Isopropylmalate <=> 2-Isopropylmaleate + H2O (R04001, EC 4.2.1.33). Catalysed by 3-isopropylmalate/(R)-2-methylmalate dehydratase large subunit: leuC; 3-isopropylmalate/(R)-2-methylmalate dehydratase small subunit: leuD.
3) (2R,3S)-3-Isopropylmalate <=> 4-Methyl-2-oxopentanoate. (2R,3S)-3-Isopropylmalate + NAD+ <=> (2S)-2-Isopropyl-3-oxosuccinate + NADH + H+ (R04426, EC 1.1.1.85). Catalysed by 3-isopropylmalate dehydrogenase: leuB (PRIO_1597), leuB2 (PRIO_3528). Then: 4-Methyl-2-oxopentanoate + CO2 <=> (2S)-2-Isopropyl-3-oxosuccinate (R01652). Non-enzymatic.

Reaction sequence 35:
1) D-Glucose 1-phosphate <=> dTDP-glucose. dTTP + D-Glucose 1-phosphate <=> Diphosphate + dTDP-glucose (R02328, EC 2.7.7.24). Catalysed by glucose-1-phosphate thymidylyltransferase: rmlA1 (PRIO_5596), rmlA3 (PRIO_6205), PRIO_6608, PRIO_6671.
2) dTDP-glucose <=> dTDP-4-oxo-6-deoxy-D-glucose. dTDP-glucose <=> dTDP-4-oxo-6-deoxy-D-glucose + H2O (R06513, EC 4.2.1.46). Catalysed by dTDP-glucose 4,6-dehydratase: PRIO_6190.
3) dTDP-4-oxo-6-deoxy-D-glucose <=> dTDP-4-dehydro-beta-L-rhamnose (R06514, EC 5.1.3.13). Catalysed by dTDP-4-dehydrorhamnose 3,5-epimerase: PRIO_6206.
4) dTDP-4-dehydro-beta-L-rhamnose <=> dTDP-L-rhamnose. dTDP-L-rhamnose + NADP+ <=> dTDP-4-dehydro-beta-L-rhamnose + NADPH + H+ (R02777, EC 1.1.1.133). Catalysed by dTDP-4-dehydrorhamnose reductase: PRIO_5576, spsK (PRIO_6189).

Reaction sequence 36 (genes listed for only part of it):
1) D-Glucose 1-phosphate <=> UDP-glucose. UTP + D-Glucose 1-phosphate <=> Diphosphate + UDP-glucose (R00289, EC 2.7.7.9). Catalysed by UTP--glucose-1-phosphate uridylyltransferase: yngB (PRIO_0695), gtaB1 (PRIO_1181), gtaB3 (PRIO_6203).
2) UDP-glucose <=> Amylose. Reaction R00292. No gene is listed for this step.
3) From the substrate of step 1: D-Glucose 1-phosphate <=> ADP-glucose. ATP + D-Glucose 1-phosphate <=> Diphosphate + ADP-glucose (R00948, EC 2.7.7.27). Catalysed by glucose-1-phosphate adenylyltransferase: glgC1 (PRIO_0700), PRIO_0701, glgC3 (PRIO_3800).
4) ADP-glucose <=> Amylose. ADP-glucose + Amylose <=> ADP + Amylose (R02421, EC 2.4.1.21). Catalysed by starch synthase: glgA (PRIO_3798).
5) Amylose <=> Starch (R02110, EC 2.4.1.18). Catalysed by 1,4-alpha-glucan branching enzyme: glgB (PRIO_3799).

Reaction sequence 37:
1) Octanoyl-[acp] <=> [Lipoyl-carrier protein E2]-N6-octanoyl-L-lysine. Octanoyl-[acp] + Lipoyl-carrier protein E2 <=> [Lipoyl-carrier protein E2]-N6-octanoyl-L-lysine + Acyl-carrier protein (R12427, EC 2.3.1.181). Catalysed by lipoyl(octanoyl) transferase: lipB (PRIO_4644).
2) [Lipoyl-carrier protein E2]-N6-octanoyl-L-lysine <=> Enzyme N6-(dihydrolipoyl)lysine. [Lipoyl-carrier protein E2]-N6-octanoyl-L-lysine + [Fe-S] cluster scaffold protein carrying a [4Fe-4S]2+ cluster + 2 S-Adenosyl-L-methionine + 2 Reduced [2Fe-2S] ferredoxin + 8 H+ <=> Enzyme N6-(dihydrolipoyl)lysine + [Fe-S] cluster scaffold protein + 2 Hydrogen sulfide + 4 Fe2+ + 2 L-Methionine + 2 5'-Deoxyadenosine + 2 Oxidized [2Fe-2S] ferredoxin (R12423, EC 2.8.1.8). Catalysed by lipoyl synthase: lipA (PRIO_5694).
3) From the substrate of step 1: Octanoyl-[acp] <=> [Glycine cleavage system H]-N6-octanoyl-L-lysine. Octanoyl-[acp] + Glycine cleavage system H <=> [Glycine cleavage system H]-N6-octanoyl-L-lysine + Acyl-carrier protein (R12428, EC 2.3.1.181). Catalysed by lipoyl(octanoyl) transferase: lipB.
4) [Glycine cleavage system H]-N6-octanoyl-L-lysine <=> Dihydrolipoylprotein. [Glycine cleavage system H]-N6-octanoyl-L-lysine + [Fe-S] cluster scaffold protein carrying a [4Fe-4S]2+ cluster + 2 S-Adenosyl-L-methionine + 2 Reduced [2Fe-2S] ferredoxin + 8 H+ <=> Dihydrolipoylprotein + [Fe-S] cluster scaffold protein + 2 Hydrogen sulfide + 4 Fe2+ + 2 L-Methionine + 2 5'-Deoxyadenosine + 2 Oxidized [2Fe-2S] ferredoxin (R12424, EC 2.8.1.8). Catalysed by lipoyl synthase: lipA.

Reaction sequence 38:
1) 5-(2-Hydroxyethyl)-4-methylthiazole <=> 4-Methyl-5-(2-phosphooxyethyl)thiazole. ATP + 5-(2-Hydroxyethyl)-4-methylthiazole <=> ADP + 4-Methyl-5-(2-phosphooxyethyl)thiazole (R04448, EC 2.7.1.50). Catalysed by hydroxyethylthiazole kinase: thiM (PRIO_3055).
2) New starting compound: 4-Amino-5-hydroxymethyl-2-methylpyrimidine <=> 4-Amino-2-methyl-5-(phosphooxymethyl)pyrimidine. ATP + 4-Amino-5-hydroxymethyl-2-methylpyrimidine <=> ADP + 4-Amino-2-methyl-5-(phosphooxymethyl)pyrimidine (R03471, EC 2.7.1.49). Catalysed by hydroxymethylpyrimidine/phosphomethylpyrimidine kinase: thiD (PRIO_3054).
3) 4-Amino-2-methyl-5-(phosphooxymethyl)pyrimidine <=> 4-Amino-5-hydroxymethyl-2-methylpyrimidine diphosphate. ATP + 4-Amino-2-methyl-5-(phosphooxymethyl)pyrimidine <=> ADP + 4-Amino-5-hydroxymethyl-2-methylpyrimidine diphosphate (R04509, EC 2.7.4.7). Catalysed by hydroxymethylpyrimidine/phosphomethylpyrimidine kinase: thiD.
4) 4-Amino-5-hydroxymethyl-2-methylpyrimidine diphosphate + 4-Methyl-5-(2-phosphooxyethyl)thiazole <=> Thiamin monophosphate. 4-Amino-5-hydroxymethyl-2-methylpyrimidine diphosphate + 4-Methyl-5-(2-phosphooxyethyl)thiazole <=> Diphosphate + Thiamin monophosphate (R03223, EC 2.5.1.3). Catalysed by thiamine-phosphate pyrophosphorylase: thiE (PRIO_3053).

Reaction sequence 39:
1) 3-Phospho-D-glycerate <=> 3-Phosphonooxypyruvate. 3-Phospho-D-glycerate + NAD+ <=> 3-Phosphonooxypyruvate + NADH + H+ (R01513, EC 1.1.1.95). Catalysed by D-3-phosphoglycerate dehydrogenase / 2-oxoglutarate reductase: serA (PRIO_4511).
2) 3-Phosphonooxypyruvate <=> O-Phospho-L-serine. O-Phospho-L-serine + 2-Oxoglutarate <=> 3-Phosphonooxypyruvate + L-Glutamate (R04173, EC 2.6.1.52). Catalysed by phosphoserine aminotransferase: serC (PRIO_2129).
3) O-Phospho-L-serine <=> L-Serine. O-Phospho-L-serine + H2O <=> L-Serine + Orthophosphate (R00582, EC 3.1.3.3). Catalysed by phosphoserine phosphatase: ysaA (PRIO_3837).

Reaction sequence 40:
1) Dimethylallyl diphosphate + Isopentenyl diphosphate <=> Geranyl diphosphate. Dimethylallyl diphosphate + Isopentenyl diphosphate <=> Diphosphate + Geranyl diphosphate (R01658, EC 2.5.1.1). Catalysed by geranylgeranyl diphosphate synthase, type II: PRIO_4671.
2) Geranyl diphosphate + Isopentenyl diphosphate <=> trans,trans-Farnesyl diphosphate. Geranyl diphosphate + Isopentenyl diphosphate <=> Diphosphate + trans,trans-Farnesyl diphosphate (R02003, EC 2.5.1.10). Catalysed by geranylgeranyl diphosphate synthase, type II: PRIO_4671.
3) trans,trans-Farnesyl diphosphate + Isopentenyl diphosphate <=> Geranylgeranyl diphosphate. trans,trans-Farnesyl diphosphate + Isopentenyl diphosphate <=> Diphosphate + Geranylgeranyl diphosphate (R02061, EC 2.5.1.29). Catalysed by geranylgeranyl diphosphate synthase, type II: PRIO_4671.

Reaction sequence 41 (genes listed for only part of it):
1) D-Galactose <=> alpha-D-Galactose. Reaction R10619. No gene is listed for this step.
2) alpha-D-Galactose <=> alpha-D-Galactose 1-phosphate. ATP + alpha-D-Galactose <=> ADP + alpha-D-Galactose 1-phosphate (R01092, EC 2.7.1.6). Catalysed by galactokinase: galK (PRIO_2036).
3) alpha-D-Galactose 1-phosphate + UDP-glucose <=> UDP-alpha-D-galactose + D-Glucose 1-phosphate. UDP-glucose + alpha-D-Galactose 1-phosphate <=> D-Glucose 1-phosphate + UDP-alpha-D-galactose (R00955, EC 2.7.7.12). Catalysed by UDPglucose--hexose-1-phosphate uridylyltransferase: galT (PRIO_2038).
4) UDP-alpha-D-galactose <=> UDP-glucose. UDP-glucose <=> UDP-alpha-D-galactose (R00291, EC 5.1.3.2). Catalysed by UDP-glucose 4-epimerase: galE (PRIO_2037).

Reaction sequence 42:
1) Pyruvate + Thiamin diphosphate => 2-(alpha-Hydroxyethyl)thiamine diphosphate. Pyruvate + Thiamin diphosphate <=> 2-(alpha-Hydroxyethyl)thiamine diphosphate + CO2 (R00014, EC 1.2.4.1, 2.2.1.6). Catalysed by pyruvate dehydrogenase E1 component subunit alpha: pdhA (PRIO_3819); pyruvate dehydrogenase E1 component subunit beta: pdhB (PRIO_3818); acetolactate synthase I/II/III large subunit: ilvB, PRIO_4515.
2) 2-(alpha-Hydroxyethyl)thiamine diphosphate + Enzyme N6-(lipoyl)lysine <=> [Dihydrolipoyllysine-residue acetyltransferase] S-acetyldihydrolipoyllysine + Thiamin diphosphate (R03270, EC 1.2.4.1). Catalysed by pyruvate dehydrogenase E1 component subunit alpha: pdhA; pyruvate dehydrogenase E1 component subunit beta: pdhB.
3) [Dihydrolipoyllysine-residue acetyltransferase] S-acetyldihydrolipoyllysine => Acetyl-CoA + Enzyme N6-(dihydrolipoyl)lysine. Acetyl-CoA + Enzyme N6-(dihydrolipoyl)lysine <=> CoA + [Dihydrolipoyllysine-residue acetyltransferase] S-acetyldihydrolipoyllysine (R02569, EC 2.3.1.12). Catalysed by pyruvate dehydrogenase E2 component (dihydrolipoyllysine-residue acetyltransferase): PRIO_3817, acoC (PRIO_4957).
Alternative to steps 1-3: Pyruvate <=> Acetyl-CoA. Pyruvate + CoA + NAD+ <=> Acetyl-CoA + CO2 + NADH + H+ (R00209, EC 1.2.1.104). Catalysed by pyruvate dehydrogenase E1 component subunit alpha: pdhA; pyruvate dehydrogenase E1 component subunit beta: pdhB; dihydrolipoyl dehydrogenase: pdhD1, pdhD3, bfmBC, LPD1; pyruvate dehydrogenase E2 component (dihydrolipoyllysine-residue acetyltransferase): PRIO_3817, acoC. Alternatively: 2 Reduced ferredoxin + Acetyl-CoA + CO2 + 2 H+ <=> 2 Oxidized ferredoxin + Pyruvate + CoA (R01196, EC 1.2.7.1). Catalysed by pyruvate ferredoxin oxidoreductase alpha subunit: PRIO_3913; pyruvate ferredoxin oxidoreductase gamma subunit: PRIO_3914.
4) Enzyme N6-(dihydrolipoyl)lysine <=> Enzyme N6-(lipoyl)lysine. Reaction R07618 (pdhD1, pdhD3, bfmBC, LPD1), as in step 6 of reaction sequence 2.

Reaction sequence 43:
1) Phosphatidylethanolamine <=> Phosphatidyl-N-methylethanolamine. S-Adenosyl-L-methionine + Phosphatidylethanolamine <=> S-Adenosyl-L-homocysteine + Phosphatidyl-N-methylethanolamine (R02056, EC 2.1.1.17). Catalysed by phosphatidylethanolamine/phosphatidyl-N-methylethanolamine N-methyltransferase: PRIO_3579.
2) Phosphatidyl-N-methylethanolamine <=> Phosphatidyl-N-dimethylethanolamine. S-Adenosyl-L-methionine + Phosphatidyl-N-methylethanolamine <=> S-Adenosyl-L-homocysteine + Phosphatidyl-N-dimethylethanolamine (R03424, EC 2.1.1.71). Catalysed by phosphatidylethanolamine/phosphatidyl-N-methylethanolamine N-methyltransferase: PRIO_3579.
3) Phosphatidyl-N-dimethylethanolamine <=> Phosphatidylcholine. S-Adenosyl-L-methionine + Phosphatidyl-N-dimethylethanolamine <=> S-Adenosyl-L-homocysteine + Phosphatidylcholine (R01320, EC 2.1.1.71). Catalysed by phosphatidylethanolamine/phosphatidyl-N-methylethanolamine N-methyltransferase: PRIO_3579.

Reaction sequence 44:
1) Carbamoyl phosphate + L-Ornithine <=> L-Citrulline. Carbamoyl phosphate + L-Ornithine <=> Orthophosphate + L-Citrulline (R01398, EC 2.1.3.3). Catalysed by ornithine carbamoyltransferase: argF (PRIO_6241).
2) L-Citrulline + L-Aspartate <=> N-(L-Arginino)succinate. ATP + L-Citrulline + L-Aspartate <=> AMP + Diphosphate + N-(L-Arginino)succinate (R01954, EC 6.3.4.5). Catalysed by argininosuccinate synthase: argG (PRIO_6240).
3) N-(L-Arginino)succinate <=> L-Arginine + Fumarate. N-(L-Arginino)succinate <=> Fumarate + L-Arginine (R01086, EC 4.3.2.1). Catalysed by argininosuccinate lyase: argH (PRIO_6239).

Reaction sequence 45:
1) L-Serine <=> O-Acetyl-L-serine. L-Serine + Acetyl-CoA <=> O-Acetyl-L-serine + CoA (R00586, EC 2.3.1.30). Catalysed by serine O-acetyltransferase: cysE (PRIO_6158).
2) O-Acetyl-L-serine + Hydrogen sulfide <=> L-Cysteine. O-Acetyl-L-serine + Hydrogen sulfide <=> L-Cysteine + Acetate (R00897, EC 2.5.1.47). Catalysed by cysteine synthase: cysK1 (PRIO_0067), ytkP (PRIO_2771), cysK3 (PRIO_3146).

Reaction sequence 46 (genes listed for only part of it):
1) L-Glutamate <=> L-Glutamyl 5-phosphate. ATP + L-Glutamate <=> ADP + L-Glutamyl 5-phosphate (R00239, EC 2.7.2.11). Catalysed by glutamate 5-kinase: proB (PRIO_4422).
2) L-Glutamyl 5-phosphate <=> L-Glutamate 5-semialdehyde. L-Glutamate 5-semialdehyde + Orthophosphate + NADP+ <=> L-Glutamyl 5-phosphate + NADPH + H+ (R03313, EC 1.2.1.41). Catalysed by glutamate-5-semialdehyde dehydrogenase: proA (PRIO_4423).
3) L-Glutamate 5-semialdehyde <=> (S)-1-Pyrroline-5-carboxylate. L-Glutamate 5-semialdehyde <=> (S)-1-Pyrroline-5-carboxylate + H2O (R03314). Non-enzymatic.
4) (S)-1-Pyrroline-5-carboxylate <=> L-Proline. Reaction R01251. No gene is listed for this step.

Reaction sequence 47:
1) Acetyl-CoA <=> Acetyl phosphate. Acetyl-CoA + Orthophosphate <=> CoA + Acetyl phosphate (R00230, EC 2.3.1.8). Catalysed by putative phosphotransacetylase: PRIO_3994.
2) Acetyl phosphate <=> Acetate. ATP + Acetate <=> ADP + Acetyl phosphate (R00315, EC 2.7.2.1). Catalysed by acetate kinase: ackA (PRIO_4427).

Reaction sequence 48 (genes listed for only part of it):
1) Phosphatidate <=> CDP-diacylglycerol. Reaction R01799. No gene is listed for this step.
2) CDP-diacylglycerol <=> Phosphatidylserine. CDP-diacylglycerol + L-Serine <=> CMP + Phosphatidylserine (R01800, EC 2.7.8.8). Catalysed by CDP-diacylglycerol---serine O-phosphatidyltransferase: PRIO_2671.
3) Phosphatidylserine <=> Phosphatidylethanolamine. Phosphatidylserine <=> Phosphatidylethanolamine + CO2 (R02055, EC 4.1.1.65). Catalysed by phosphatidylserine decarboxylase: psd (PRIO_5603).

Reaction sequence 49:
1) UDP-glucose <=> UDP-glucuronate. UDP-glucose + H2O + 2 NAD+ <=> UDP-glucuronate + 2 NADH + 2 H+ (R00286, EC 1.1.1.22). Catalysed by UDPglucose 6-dehydrogenase: tuaD (PRIO_1192), rkpK (PRIO_5459).
2) UDP-glucuronate <=> UDP-D-galacturonate (R01385, EC 5.1.3.6). Catalysed by UDP-glucuronate 4-epimerase: PRIO_5458.

Reaction sequence 50:
1) Uroporphyrinogen III <=> Precorrin 2. 2 S-Adenosyl-L-methionine + Uroporphyrinogen III <=> 2 S-Adenosyl-L-homocysteine + Precorrin 2 (R03194, EC 2.1.1.107). Catalysed by uroporphyrin-III C-methyltransferase: cobA (PRIO_3412); uroporphyrinogen III methyltransferase / synthase: PRIO_5399.
2) Precorrin 2 <=> Sirohydrochlorin. Precorrin 2 + NAD+ <=> Sirohydrochlorin + NADH + H+ (R03947, EC 1.3.1.76). Catalysed by precorrin-2 dehydrogenase: PRIO_5401.
3) Sirohydrochlorin <=> Cobalt-sirohydrochlorin. Sirohydrochlorin + Cobalt ion <=> Cobalt-sirohydrochlorin + 2 H+ (R05807, EC 4.99.1.3). Catalysed by sirohydrochlorin cobaltochelatase: PRIO_0815.
4) Cobalt-sirohydrochlorin <=> Cobalt-factor III. Cobalt-sirohydrochlorin + S-Adenosyl-L-methionine <=> Cobalt-factor III + S-Adenosyl-L-homocysteine (R05808, EC 2.1.1.151). Catalysed by precorrin-2/cobalt-factor-2 C20-methyltransferase: PRIO_2101.
5) Cobalt-factor III <=> Cobalt-precorrin 4. S-Adenosyl-L-methionine + Cobalt-factor III + Reduced acceptor <=> S-Adenosyl-L-homocysteine + Cobalt-precorrin 4 + Acceptor (R11580, EC 2.1.1.272). Catalysed by cobalt-factor III methyltransferase: PRIO_2096.
6) Cobalt-precorrin 4 <=> Cobalt-precorrin 5A. Cobalt-precorrin 4 + S-Adenosyl-L-methionine <=> Cobalt-precorrin 5A + S-Adenosyl-L-homocysteine (R05810, EC 2.1.1.271). Catalysed by precorrin-4/cobalt-precorrin-4 C11-methyltransferase: cbiF (PRIO_2102).
7) Cobalt-precorrin 5A <=> Cobalt-precorrin 5B. Cobalt-precorrin 5A + H2O <=> Cobalt-precorrin 5B + Acetaldehyde (R07772, EC 3.7.1.12). Catalysed by cobalt-precorrin 5A hydrolase: PRIO_2103.
8) Cobalt-precorrin 5B <=> Cobalt-precorrin 6. Cobalt-precorrin 5B + S-Adenosyl-L-methionine <=> Cobalt-precorrin 6 + S-Adenosyl-L-homocysteine (R07773, EC 2.1.1.195). Catalysed by cobalt-precorrin-5B (C1)-methyltransferase: cbiD (PRIO_2099).
9) Cobalt-precorrin 6 <=> Cobalt-dihydro-precorrin 6. Cobalt-precorrin 6 + NADH + H+ <=> Cobalt-dihydro-precorrin 6 + NAD+ (R05812, EC 1.3.1.106). Catalysed by precorrin-6A/cobalt-precorrin-6A reductase: PRIO_2097.
10) Cobalt-dihydro-precorrin 6 <=> Cobalt-precorrin 7. Cobalt-dihydro-precorrin 6 + S-Adenosyl-L-methionine <=> Cobalt-precorrin 7 + S-Adenosyl-L-homocysteine + CO2 (R07774, EC 2.1.1.196). Catalysed by precorrin-6B C5,15-methyltransferase / cobalt-precorrin-6B C5,C15-methyltransferase: PRIO_2100.
11) Cobalt-precorrin 7 <=> Cobalt-precorrin 8. Cobalt-precorrin 7 + S-Adenosyl-L-methionine <=> Cobalt-precorrin 8 + S-Adenosyl-L-homocysteine (R07775, EC 2.1.1.289). Catalysed by precorrin-6B C5,15-methyltransferase / cobalt-precorrin-6B C5,C15-methyltransferase: PRIO_2100.
12) Cobalt-precorrin 8 <=> Cobyrinate (R05814, EC 5.4.99.60). Catalysed by precorrin-8X/cobalt-precorrin-8 methylmutase: PRIO_2098.
13) Cobyrinate <=> Cob(II)yrinate a,c diamide. Cobyrinate + 2 L-Glutamine + 2 ATP + 2 H2O <=> Cob(II)yrinate a,c diamide + 2 L-Glutamate + 2 ADP + 2 Orthophosphate (R05815, EC 6.3.5.11). Catalysed by cobyrinic acid a,c-diamide synthase: PRIO_2104.

Reaction sequence 51 (genes listed for only part of it):
1) beta-D-Glucose 6-phosphate <=> D-Glucono-1,5-lactone 6-phosphate. beta-D-Glucose 6-phosphate + NADP+ <=> D-Glucono-1,5-lactone 6-phosphate + NADPH + H+ (R02736, EC 1.1.1.363, 1.1.1.49). Catalysed by glucose-6-phosphate 1-dehydrogenase: zwf1 (PRIO_0965), zwf3 (PRIO_3940), zwf5 (PRIO_5771). Alternatively: beta-D-Glucose 6-phosphate + NAD+ <=> D-Glucono-1,5-lactone 6-phosphate + NADH + H+ (R10907, EC 1.1.1.363). Catalysed by glucose-6-phosphate 1-dehydrogenase: zwf1, zwf3, zwf5.
2) D-Glucono-1,5-lactone 6-phosphate <=> 6-Phospho-D-gluconate. Reaction R02035. No gene is listed for this step.
3) 6-Phospho-D-gluconate <=> D-Ribulose 5-phosphate. 6-Phospho-D-gluconate + NADP+ <=> D-Ribulose 5-phosphate + CO2 + NADPH + H+ (R01528, EC 1.1.1.44). Catalysed by 6-phosphogluconate dehydrogenase: yqeC1 (PRIO_0156), yqjI1 (PRIO_0967), yqjI3 (PRIO_2870), yqeC3 (PRIO_3939). Alternatively: 6-Phospho-D-gluconate + NAD+ <=> D-Ribulose 5-phosphate + CO2 + NADH + H+ (R10221, EC 1.1.1.343). Catalysed by 6-phosphogluconate dehydrogenase: yqeC1, yqjI1, yqjI3, yqeC3.
4) D-Ribulose 5-phosphate <=> D-Xylulose 5-phosphate. Reaction R01529 (rpe), as in step 4 of reaction sequence 25.
5) From the product of step 3: D-Ribulose 5-phosphate <=> D-Ribose 5-phosphate. Reaction R01056 (PRIO_3007), as in step 5 of reaction sequence 25.
6) D-Ribose 5-phosphate + D-Xylulose 5-phosphate <=> Sedoheptulose 7-phosphate + D-Glyceraldehyde 3-phosphate. Reaction R01641 (tkt), as in step 3 of reaction sequence 25.
7) Sedoheptulose 7-phosphate + D-Glyceraldehyde 3-phosphate <=> D-Erythrose 4-phosphate + D-Fructose 6-phosphate. Reaction R08575 (tal2-1, tal2-2), as in step 2 of reaction sequence 25.
8) D-Erythrose 4-phosphate + D-Xylulose 5-phosphate <=> D-Fructose 6-phosphate + D-Glyceraldehyde 3-phosphate. Reaction R01067 (tkt), as in step 1 of reaction sequence 25.
9) D-Fructose 6-phosphate <=> alpha-D-Glucose 6-phosphate. Reaction R13199 (pgi), as in step 2 of reaction sequence 7.
10) alpha-D-Glucose 6-phosphate <=> beta-D-Glucose 6-phosphate (R02739, EC 5.3.1.9). Catalysed by glucose-6-phosphate isomerase: pgi.

Reaction sequence 52 (genes listed for only part of it):
1) CO2 + D-Ribulose 1,5-bisphosphate <=> 3-Phospho-D-glycerate. Reaction R00024. No gene is listed for this step.
2) 3-Phospho-D-glycerate <=> 3-Phospho-D-glyceroyl phosphate. Reaction R01512 (pgk), as in step 7 of reaction sequence 7.
3) 3-Phospho-D-glyceroyl phosphate <=> D-Glyceraldehyde 3-phosphate. Reaction R01061 (gap1, gap3, gap5), as in step 6 of reaction sequence 7.
4) D-Glyceraldehyde 3-phosphate <=> Glycerone phosphate. Reaction R01015 (tpiA), as in step 5 of reaction sequence 7.

The pathway described above: Metabolic pathways - Paenibacillus riograndensis
KEGG pathway pri01100
